One subsystem of M14_Zielinski_2017_core (PhysiCelldFBA/dfba_sbml_models), a genome-scale metabolic model of Homo sapiens: 12 reactions and 15 genes.
The model file names no subsystems; reactions are grouped by the subsystem or pathway that their identifiers have in BiGG, VMH, KEGG or MetaCyc, so a group may be only a fragment of its pathway.

reaction | equation | compartment | EC | gene rule | PMID
phosphatidate cytidylyltransferase | CTP + H+ + phosphatidic acid (homo sapiens) → CDP diacylglycerol (homo sapiens) + Diphosphate | cytosol | - | CDS1 | -
phosphatidylinositol synthase (Homo sapiens) | CDP diacylglycerol (homo sapiens) + myo-Inositol ⇌ CMP + H+ + phosphatidylinositol (homo sapiens) | cytosol | - | CDIPT or CDIPT | -
cardiolipin synthase (homo sapiens) | CDP diacylglycerol (homo sapiens) + phosphatidylglycerol (homo sapiens) → cardiolipin (homo sapiens) + CMP + H+ | cytosol | - | CRLS1 | -
phosphatidyl-CMP: glycerophosphate phosphatidyltransferase | CDP diacylglycerol (homo sapiens) + Glycerol 3-phosphate → CMP + H+ + phosphatidyl glycerol phosphate (homo sapiens) | cytosol | - | PGS1 | -
Phosphatidylglycerol phosphate phosphatase (homo sapiens) | H2O + phosphatidyl glycerol phosphate (homo sapiens) → phosphatidylglycerol (homo sapiens) + Phosphate | cytosol | - | - | -
glycerol-3-phosphate dehydrogenase (NAD) | Dihydroxyacetone phosphate + H+ + NADH → Glycerol 3-phosphate + NAD+ | cytosol | 1.1.1.8, 1.1.1.94 | GPD1 | -
Phosphatidylserine decarboxylase | H+ + phosphatidylserine (homo sapiens) → CO2 + phosphatidylethanolamine (homo sapiens) | mitochondrion | - | PISD | -
choline phosphotransferase | CDPcholine + diacylglycerol (homo sapiens) → CMP + H+ + Phosphatidylcholine (homo sapiens) | cytosol | - | CEPT1 or CHPT1 | -
phospholipase A2 | H2O + Phosphatidylcholine (homo sapiens) → R total 2 position + H+ + lysophosphatidylcholine (homo sapiens) | cytosol | - | PLA2G6 or PLA2G6 or PLA2G2A | -
Phosphatidylserine synthase homo sapiens | Phosphatidylcholine (homo sapiens) + L-Serine ⇌ Choline + phosphatidylserine (homo sapiens) | cytosol | - | PTDSS1 | -
Choline kinase | ATP + Choline → ADP + Choline phosphate + H+ | cytosol | 2.7.1.32 | CHKA or CHKA or CHKB or CHKB | -
choline phosphate cytididyltransferase | Choline phosphate + CTP + H+ → CDPcholine + Diphosphate | cytosol | 2.7.7.15 | PCYT1A or PCYT1B | -

Subsystem: Glycerophospholipid metabolism